Cardiolipin Biosynthesis CL(16:1(9Z)/22:6(4Z,7Z,10Z,13Z,16Z,19Z)/18:0/18:1(9Z)) (SMP0289084)

Organism: Mus musculus
Category: Metabolite Pathway / Metabolic

Summary
Cardiolipin (CL) is an important component of the inner mitochondrial membrane where it constitutes about 20% of the total lipid composition. It is essential for the optimal function of numerous enzymes that are involved in mitochondrial energy metabolism (Wikipedia). Cardiolipin biosynthesis occurs mainly in the mitochondria, but there also exists an alternative synthesis route for CDP-diacylglycerol that takes place in the endoplasmic reticulum. This second route may supplement this pathway. All membrane-localized enzymes are coloured dark green in the image. First, dihydroxyacetone phosphate (or glycerone phosphate) from glycolysis is used by the cytosolic enzyme glycerol-3-phosphate dehydrogenase [NAD(+)] to synthesize sn-glycerol 3-phosphate. Second, the mitochondrial outer membrane enzyme glycerol-3-phosphate acyltransferase esterifies an acyl-group to the sn-1 position of sn-glycerol 3-phosphate to form 1-acyl-sn-glycerol 3-phosphate (lysophosphatidic acid or LPA). Third, the enzyme 1-acyl-sn-glycerol-3-phosphate acyltransferase converts LPA into phosphatidic acid (PA or 1,2-diacyl-sn-glycerol 3-phosphate) by esterifying an acyl-group to the sn-2 position of the glycerol backbone. PA is then transferred to the inner mitochondrial membrane to continue cardiolipin synthesis. Fourth, magnesium-dependent phosphatidate cytidylyltransferase catalyzes the conversion of PA into CDP-diacylglycerol. Fifth, CDP-diacylglycerol--glycerol-3-phosphate 3-phosphatidyltransferase synthesizes phosphatidylglycerophosphate (PGP). Sixth, phosphatidylglycerophosphatase and protein-tyrosine phosphatase dephosphorylates PGP to form phosphatidylglycerol (PG). Last, cardiolipin synthase catalyzes the synthesis of cardiolipin by transferring a phosphatidyl group from a second CDP-diacylglycerol to PG. It requires a divalent metal cation cofactor.

Reactions among these elements
1. Dihydroxyacetone phosphate + NADH => Glycerol 3-phosphate + NAD; catalysed by Glycerol-3-phosphate dehydrogenase [NAD(+)], cytoplasmic (Gpd1)
2. LysoPA(16:1(9Z)/0:0) + Docosahexaenoyl-CoA => PA(16:1(9Z)/22:6(4Z,7Z,10Z,13Z,16Z,19Z)) + Coenzyme A; catalysed by 1-Acyl-sn-glycerol-3-phosphate acyltransferase epsilon (Agpat5)
3. Cytidine triphosphate + PA(16:1(9Z)/22:6(4Z,7Z,10Z,13Z,16Z,19Z)) => Pyrophosphate + CDP-DG(16:1(9Z)/22:6(4Z,7Z,10Z,13Z,16Z,19Z)); catalysed by Phosphatidate cytidylyltransferase 2 (Cds2)
4. CDP-DG(16:1(9Z)/22:6(4Z,7Z,10Z,13Z,16Z,19Z)) + Glycerol 3-phosphate => PGP(16:1(9Z)/22:6(4Z,7Z,10Z,13Z,16Z,19Z)) + Cytidine monophosphate; catalysed by CDP-diacylglycerol--glycerol-3-phosphate 3-phosphatidyltransferase, mitochondrial (Pgs1)

Proteins
Glycerol-3-phosphate dehydrogenase [NAD(+)], cytoplasmic (Gpd1, P13707); Glycerol-3-phosphate dehydrogenase [NAD(+)], cytoplasmic (Gpd1, Q5DTS5); 1-Acyl-sn-glycerol-3-phosphate acyltransferase epsilon (Agpat5, Q9D1E8); 1-acyl-sn-glycerol-3-phosphate acyltransferase epsilon (Agpat5, Q8CGN6); Phosphatidate cytidylyltransferase 2 (Cds2, Q99L43); Phosphatidate cytidylyltransferase 2 (Cds2, Q6NSU1); CDP-diacylglycerol--glycerol-3-phosphate 3-phosphatidyltransferase, mitochondrial (Pgs1, Q8BHF7); CDP-diacylglycerol--glycerol-3-phosphate 3-phosphatidyltransferase, mitochondrial (Pgs1, Q8R4R7); Phosphatidylglycerophosphatase and protein-tyrosine phosphatase 1 (Ptpmt1, Q66GT5); Phosphatidylglycerophosphatase and protein-tyrosine phosphatase 1 (Ptpmt1, Q9D622); Glycerol-3-phosphate acyltransferase; Cardiolipin synthase

Genes in the diagram
Gpam, Crls1

Metabolites
CDP-DG(16:1(9Z)/22:6(4Z,7Z,10Z,13Z,16Z,19Z)); CDP-DG(18:0/18:1(9Z)); Coenzyme A; Cytidine monophosphate; Cytidine triphosphate; Dihydroxyacetone phosphate; Docosahexaenoyl-CoA; Glycerol 3-phosphate; Hydrogen Ion; LysoPA(16:1(9Z)/0:0); NAD; NADH; PA(16:1(9Z)/22:6(4Z,7Z,10Z,13Z,16Z,19Z)); PG(16:0/16:0); PGP(16:1(9Z)/22:6(4Z,7Z,10Z,13Z,16Z,19Z)); Phosphate; Pyrophosphate; Water

References
PMID 3027100, PMID 3755721, PMID 3015943, PMID 1721057, PMID 16682971, PMID 16141072